AGORA 1.03 Corynebacterium aurimucosum ATCC 700975: Lysine metabolism
Organism: Corynebacterium aurimucosum ATCC 700975
8 reactions and 10 genes.

- N2-Acetyl-L-aminoadipyl-delta-phosphate + NADPH -> N2-Acetyl-L-aminoadipate semialdehyde + NADP+ + phosphate in the cytosol. Lysine biosynthesis AAA pathway 2/AcetylCoA to Lysine, encoded by g.2212.peg.1311.
- H2O + N6-Acetyl-LL-2,6-diaminoheptanedioate <-> LL-2,6-Diaminoheptanedioate + acetate in the cytosol. N-acetyl-L,L-diaminopimelate deacetylase (EC 3.5.1.47), encoded by g.2212.peg.248 or g.2212.peg.703 or g.2212.peg.2464.
- LL-2,6-Diaminoheptanedioate <-> meso-2,6-Diaminoheptanedioate in the cytosol. diaminopimelate epimerase (EC 5.1.1.7), encoded by g.2212.peg.548.
- meso-2,6-Diaminoheptanedioate + H+ -> CO2 + L-lysinium(1+) in the cytosol. diaminopimelate decarboxylase (EC 4.1.1.20), encoded by g.2212.peg.1334 or g.2212.peg.998.
- L-2-Amino-6-oxopimelate -> H2O + H+ + 2,3,4,5-Tetrahydrodipicolinate in the cytosol. L-2-Amino-6-oxopimelate conversion to 2,3,4,5-Tetrahydrodipicolinate (spontaneous), encoded by unknown gene.
- H2O + Succinyl-CoA + 2,3,4,5-Tetrahydrodipicolinate -> CoA + N-Succinyl-2-L-amino-6-oxoheptanedioate in the cytosol. tetrahydrodipicolinate succinylase (EC 2.3.1.117), encoded by g.2212.peg.449 or g.2212.peg.449.
- 2-Oxoglutarate + N-Succinyl-LL-2,6-diaminoheptanedioate <-> L-glutamate(1-) + N-Succinyl-2-L-amino-6-oxoheptanedioate in the cytosol. succinyldiaminopimelate transaminase (EC 2.6.1.17), encoded by g.2212.peg.480.
- H2O + N-Succinyl-LL-2,6-diaminoheptanedioate -> LL-2,6-Diaminoheptanedioate + Succinate in the cytosol. succinyl-diaminopimelate desuccinylase (EC 3.5.1.18), encoded by g.2212.peg.841.